One subsystem of Lactobacillus rhamnosus strain Lrh23 (Tjmoutinho/Lactobacillus), a genome-scale metabolic model of Lacticaseibacillus rhamnosus: 12 reactions and 8 genes.
The model file names no subsystems; reactions are grouped by the subsystem or pathway that their identifiers have in BiGG, VMH, KEGG or MetaCyc, so a group may be only a fragment of its pathway.

reaction | equation | compartment | EC | gene rule | PMID
ATP:L-glutamate 5-phosphotransferase | ATP + L-Glutamate ⇌ ADP + L-Glutamyl 5-phosphate | cytosol | 2.7.2.11 | 47715_._143_._peg_._2825 | -
L-glutamate-5-semialdehyde:NADP+ 5-oxidoreductase (phosphorylating) | NADPH + H+ + L-Glutamyl 5-phosphate → NADP + Phosphate + L-Glutamate5-semialdehyde | cytosol | 1.2.1.41 | 47715_._143_._peg_._2826 | -
L-glutamate 5-semialdehyde dehydratase (spontaneous) | L-Glutamate5-semialdehyde → H2O + H+ + 1-Pyrroline-5-carboxylate | cytosol | - | - | -
L-Proline:NADP+ 5-oxidoreductase | NADP + L-Proline ⇌ NADPH + 2 H+ + 1-Pyrroline-5-carboxylate | cytosol | 1.5.1.2 | 47715_._143_._peg_._1220 | -
L-Proline:NAD+ 5-oxidoreductase | NAD + L-Proline ⇌ NADH + 2 H+ + 1-Pyrroline-5-carboxylate | cytosol | 1.5.1.2 | 47715_._143_._peg_._1220 | -
L-Ornithine:2-oxo-acid aminotransferase | L-Glutamate + L-Glutamate5-semialdehyde → 2-Oxoglutarate + Ornithine | cytosol | 2.6.1.13 | - | -
L-ornithine carboxy-lyase (putrescine-forming) | Ornithine + H+ → CO2 + Putrescine | cytosol | 4.1.1.17 | 47715_._143_._peg_._1269 or 47715_._143_._peg_._848 | -
L-Arginine:4-aminobutanoate amidinotransferase | L-Arginine + GABA ⇌ Ornithine + 4-Guanidinobutanoate | cytosol | 2.1.4.1 | 47715_._143_._peg_._78 | -
gamma-glutamyl-gamma aminobutyric acid dehydrogenase | H2O + NADP + gamma-glutamyl-gamma-butyraldehyde → NADPH + 2 H+ + gamma-Glutamyl-GABA | cytosol | 1.2.1.- | 47715_._143_._peg_._852 | -
4-Guanidinobutanamide amidohydrolase | H2O + 4-Guanidinobutanamide → NH3 + 4-Guanidinobutanoate | cytosol | 3.5.1.4 | 47715_._143_._peg_._711 | -
4-aminobutanal:NAD+ 1-oxidoreductase | H2O + NAD + 4-Aminobutanal → NADH + 2 H+ + GABA | cytosol | 1.2.1.-, 1.2.1.19, 1.2.1.3 | 47715_._143_._peg_._852 | -
rxn05126 | H2O + NAD + gamma-glutamyl-gamma-butyraldehyde → NADH + 2 H+ + gamma-Glutamyl-GABA | cytosol | 1.2.1.- | 47715_._143_._peg_._852 | -

Genes: 47715_._143_._peg_._2825, 47715_._143_._peg_._1269, 47715_._143_._peg_._848, 47715_._143_._peg_._852, 47715_._143_._peg_._711, 47715_._143_._peg_._1220, 47715_._143_._peg_._78, 47715_._143_._peg_._2826

Subsystem: Arginine and proline metabolism